Sulfur Metabolism (SMP0644881)

Organism: Butyricimonas synergistica DSM 23225
Category: Metabolite Pathway / Metabolic
Propagated by homology from SMP0000939

Description
The sulfur metabolism pathway starts in three possible ways. The first is the uptake of sulfate through an active transport reaction via a sulfate transport system containing an ATP-binding protein which hydrolyses ATP. Sulfate is converted by the sulfate adenylyltransferase enzymatic complex to adenosine phosphosulfate through the addition of adenine from a molecule of ATP, along with one phosphate group. Adenosine phosphosulfate is further converted to phoaphoadenosine phosphosulfate through an ATP hydrolysis and dehydrogenation reaction by the adenylyl-sulfate kinase. Phoaphoadenosine phosphosulfate is finally dehydrogenated and converted to sulfite by phosphoadenosine phosphosulfate reductase. This reaction requires magnesium, and adenosine 3',5'-diphosphate is the bi-product. A thioredoxin is also oxidized. Sulfite can also be produced from the dehydrogenation of cyanide along with the conversion of thiosulfate to thiocyanate by the thiosulfate sulfurtransferase enzymatic complex. Sulfite next undergoes a series of reactions that lead to the production of pyruvic acid, which is a precursor for pathways such as gluconeogenesis. The first reaction in this series is the conversion of sulfite to hydrogen sulfide through hygrogenation and the deoxygenation of sulfite to form a water molecule. The reaction is catalyzed by the sulfite reductase [NADPH] flavoprotein alpha and beta components. Siroheme, 4Fe-4S, flavin mononucleotide, and FAD function as cofactors or prosthetic groups. Hydrogen sulfide next undergoes dehydrogenation in a reversible reaction to form L-Cysteine and acetic acid, via the cysteine synthase complex and the coenzyme pyridoxal 5'-phosphate. L-Cysteine is dehydrogenated and converted to 2-aminoacrylic acid (a bronsted acid) and hydrogen sulfide(which may be reused) by a larger enzymatic complex composed of cysteine synthase A/B, protein malY, cystathionine-β-lyase, and tryptophanase, along with the coenzyme pyridoxal 5'-phosphate. 2-aminoacrylic acid isomerizes to 2-iminopropanoate, which along with a water molecule and a hydrogen ion is lastly converted to pyruvic acid and ammonium in a spontaneous fashion. The second possible initial starting point for sulfur metabolism is the import of taurine(an alternate sulfur source) into the cytoplasm via the taurine ABC transporter complex. Taurine, oxoglutaric acid, and oxygen are converted to sulfite by the alpha-ketoglutarate-dependent taurine dioxygenase. Carbon dioxide, succinic acid, and aminoacetaldehyde are bi-products of this reaction. Sulfite next enters pyruvic acid synthesis as already described. The third variant of sulfur metabolism starts with the import of an alkyl sulfate into the cytoplasm via an aliphatic sulfonate ABC transporter complex which hydrolyses ATP. The alkyl sulfate is dehydrogenated and along with oxygen is converted to sulfite and an aldehyde by the FMNH2-dependent alkanesulfonate monooxygenase enzyme. Water and flavin mononucleotide(which is used in a subsequent reaction as a prosthetic group) are also produced. Sulfite is next converted to pyruvic acid by the process already described.